Published model iAC560: Glutamate metabolism
Organism: Leishmania major strain Friedlin
5 reactions and 5 genes.
The model file names no subsystems; reactions are grouped by the subsystem or pathway that their identifiers have in BiGG, VMH, KEGG or MetaCyc, so a group may be only a fragment of its pathway.

- 1 Pyrroline 5 carboxylate + 2 H2O + NAD+ → L Glutamate + H + Nicotinamide adenine dinucleotide reduced in the mitochondria. 1-pyrroline-5-carboxylate dehydrogenase, mitochondrial (EC 1.2.1.88, 1.5.1.12), encoded by LmjF03.0200 [LmjF03_DOT_0200].
- ATP + L Glutamate + tRNA Glu HOX → AMP + L Glutamyl tRNA Glu + Diphosphate in the mitochondria. glutamyl-tRNA synthetase, mitochondrial (EC 6.1.1, 6.1.1.17, 6.1.1.24), encoded by LmjF30.3240 [LmjF30_DOT_3240].
- 3 Sulfino L alanine + 2 Oxoglutarate → L Glutamate + 3 Sulfinylpyruvate in the cytosol. aspartate transaminase, encoded by LmjF35.0820 [LmjF35_DOT_0820].
- ATP + L Glutamate + Ammonium → ADP + L Glutamine + H + Phosphate in the cytosol. glutamine synthetase (EC 6.3.1.2), encoded by LmjF06.0370 [LmjF06_DOT_0370].
- L Glutamate + H2O + NADP+ ⇌ 2 Oxoglutarate + H + Nicotinamide adenine dinucleotide phosphate reduced + Ammonium in the cytosol. glutamate dehydrogenase (NADP) (EC 1.4.1.13, 1.4.1.3, 1.4.1.4), encoded by LmjF28.2910 [LmjF28_DOT_2910].